One subsystem of AGORA2 Pseudoflavonifractor capillosus strain ATCC 29799, a genome-scale metabolic model of Pseudoflavonifractor capillosus strain ATCC 29799, version 2.01: 16 reactions and 17 genes.
Reactions are grouped by the subsystem they have in other AGORA2 strains.

- ATP + 2-deoxy-D-ribose => 2-deoxy-D-ribose 5-phosphate(2-) + ADP + H+ in the cytoplasm. Deoxyribokinase (EC 2.7.1.15), encoded by 411467.6.peg.1163 or 411467.6.peg.2488.
- 2-deoxy-D-ribose 5-phosphate(2-) <=> Acetaldehyde + Glyceraldehyde 3-phosphate in the cytoplasm. 2-Deoxy-D-ribose-5-phosphate acetaldehyde-lyase (EC 4.1.2.4), encoded by 411467.6.peg.910.
- 2-Dehydro-3-deoxy-D-gluconate 6-phosphate <=> Glyceraldehyde 3-phosphate + Pyruvate in the cytoplasm. 2-dehydro-3-deoxy-D-gluconate-6-phosphate (EC 4.1.2.14), encoded by 411467.6.2833_1.peg or 411467.6.3517_1.peg.
- alpha-D-Ribose 5-phosphate + D-xylulose 5-phosphate(2-) <=> Glyceraldehyde 3-phosphate + Sedoheptulose 7-phosphate in the cytoplasm. Transketolase (EC 2.2.1.1), encoded by 411467.6.3593_43.peg or 411467.6.3594_44.peg.
- D-Erythrose 4-phosphate + D-xylulose 5-phosphate(2-) <=> D-Fructose 6-phosphate + Glyceraldehyde 3-phosphate in the cytoplasm. Transketolase (EC 2.2.1.1), encoded by 411467.6.3593_43.peg or 411467.6.3594_44.peg.
- ATP + Sedoheptulose 7-phosphate => ADP + H+ + Sedoheptulose 1,7-bisphosphate in the cytoplasm. ATPSedoheptulose 7-phosphate 1-phosphotransferase (EC 2.7.1.11), encoded by 411467.6.peg.1569 and 411467.6.peg.1570.
- Sedoheptulose 1,7-bisphosphate <=> Dihydroxyacetone phosphate + D-Erythrose 4-phosphate in the cytoplasm. Sedoheptulose 1,7-bisphosphate D-glyceraldehyde-3-phosphate-lyase (EC 4.1.2.13), encoded by 411467.6.peg.1568.
- D-gluconate => 2-Dehydro-3-deoxy-D-gluconate + H2O in the cytoplasm. Gluconate dehydratase (EC 4.2.1.39), encoded by 411467.6.peg.803.
- ATP + D-ribose => ADP + H+ + alpha-D-Ribose 5-phosphate in the cytoplasm. Ribokinase (EC 2.7.1.15), encoded by 411467.6.peg.1163 or 411467.6.peg.2488.
- ATP + alpha-D-Ribose 5-phosphate <=> AMP + H+ + 5-Phospho-alpha-D-ribose 1-diphosphate in the cytoplasm. Phosphoribosylpyrophosphate Synthetase (EC 2.7.6.1), encoded by 411467.6.peg.270.
- alpha-D-Ribose 5-phosphate <=> D-ribulose 5-phosphate(2-) in the cytoplasm. Ribose-5-Phosphate Isomerase (EC 5.3.1.6), encoded by 411467.6.2171_40.peg.
- D-ribulose 5-phosphate(2-) <=> D-xylulose 5-phosphate(2-) in the cytoplasm. Ribulose 5-Phosphate 3-Epimerase (EC 5.1.3.1), encoded by 411467.6.peg.132.
- phosphate + D-xylulose 5-phosphate(2-) => Acetyl phosphate + Glyceraldehyde 3-phosphate + H2O in the cytoplasm. D-Xylulose 5-phosphate D-glyceraldehyde-3-phosphate-lyase (EC 4.1.2.22), encoded by 411467.6.peg.2943.
- ATP + D-ribulose => ADP + H+ + D-ribulose 5-phosphate(2-) in the cytoplasm. D-Ribulokinase (EC 2.7.1.47), encoded by 411467.6.peg.2812.
- ATP + L-Ribulose => ADP + H+ + L-Ribulose 5-phosphate in the cytoplasm. L-ribulokinase (L-ribulose) (EC 2.7.1.16), encoded by 411467.6.peg.2812.
- ATP + D-xylulose => ADP + H+ + D-xylulose 5-phosphate(2-) in the cytoplasm. Xylulokinase (EC 2.7.1.17), encoded by 411467.6.peg.1198.

Genes: 411467.6.peg.1163, 411467.6.peg.2488, 411467.6.peg.910, 411467.6.2833_1.peg, 411467.6.3517_1.peg, 411467.6.peg.1568, 411467.6.peg.803, 411467.6.peg.1569, 411467.6.peg.1570, 411467.6.peg.270, 411467.6.peg.2812, 411467.6.peg.132, 411467.6.2171_40.peg, 411467.6.3593_43.peg, 411467.6.3594_44.peg, 411467.6.peg.2943, 411467.6.peg.1198

Subsystem: Pentose phosphate pathway